ABC transporters - Pectobacterium parmentieri SCC3193
KEGG pathway pec02010
Organism: Pectobacterium parmentieri SCC3193 (Prokaryotes > Bacteria > Enterobacteria > Pectobacterium)
Derived from the reference map by orthology, which does not show that the pathway is active here.
Class: Environmental Information Processing > Membrane transport

[Interactions and regulation (reference wiring, genes placed by orthology)]
Sulfate/Thiosulfate is linked to the complex of W5S_1090 [cysA] + W5S_0897 [cysW]/W5S_1089 [cysW] + W5S_0896 [cysU]/W5S_1088 [cysU] + W5S_0895 [cysP] (relation type not given).
Orthophosphate is linked to the complex of W5S_1242 [pstB]/W5S_4773 [pstB] + W5S_4772 [pstA]/W5S_1241 [pstA] + W5S_4771 [pstC]/W5S_1240 [pstC] + W5S_3296 [pstS]/W5S_4770 [pstS] (relation type not given).
Nitrate/Nitrite/Cyanate is linked to the complex of W5S_1426 [nrtC] + W5S_1425 [nrtB] + W5S_1424 [nrtA] (relation type not given).
L-Lysine/L-Arginine/L-Ornithine is linked to the complex of W5S_1358 [hisQ] + W5S_1359 [hisM] + W5S_1360 [hisP] (relation type not given).
L-Glutamine is linked to the complex of W5S_2863 [glnQ] + W5S_2862 [glnP] + W5S_2861 [glnH] (relation type not given).
L-Histidine is linked to the complex of W5S_1360 [hisP] + W5S_1358 [hisQ] + W5S_1359 [hisM] + W5S_1357 [hisJ] (relation type not given).
Taurine is linked to the complex of W5S_1714 [tauC] + W5S_1713 [tauA] (relation type not given).
Alkanesulfonate is linked to the complex of W5S_1715 [ssuB] group (W5S_1715 [ssuB], W5S_4485 [ssuB], W5S_0029 [ssuB], W5S_1744 [ssuB], W5S_1710 [ssuB]) + W5S_0030 [ssuC] group (W5S_0030 [ssuC], W5S_1745 [ssuC], W5S_4484 [ssuC], W5S_1709 [ssuC]) + W5S_3598 [ssuA] group (W5S_3598 [ssuA], W5S_0032 [ssuA], W5S_1746 [ssuA], W5S_4480 [ssuA], W5S_1711 [ssuA]) (relation type not given).
L-Arginine is linked to the complex of W5S_1913 [artP] + W5S_1911 [artQ] + W5S_1910 [artM] + W5S_1912 [artI] + W5S_1909 [artJ] (relation type not given).
L-Glutamate/L-Aspartate is linked to the complex of W5S_3140 [gltL] + W5S_3138 [gltJ] + W5S_3139 [gltK] + W5S_3137 [gltI] (relation type not given).
Octopine/Nopaline is linked to the complex of W5S_4209 [occP] + W5S_4207 [occQ] + W5S_4208 [occM] + W5S_4210 [occT] (relation type not given).
Spermidine/Putrescine is linked to the complex of W5S_2092 [potA] + W5S_2091 [potB] + W5S_2090 [potC] + W5S_2089 [potD] (relation type not given).
Thiamine is linked to the complex of W5S_3950 [thiQ] + W5S_3949 [thiP] + W5S_3948 [thiB] (relation type not given).
Fe3+ is linked to the complex of W5S_1684 [afuC] group (W5S_1684 [afuC], W5S_1056 [afuC], W5S_1263 [afuC], W5S_2903 [afuC], W5S_2975 [afuC]) + W5S_1685 [afuB] group (W5S_1685 [afuB], W5S_1055 [afuB], W5S_1264 [afuB], W5S_2904 [afuB], W5S_2974 [afuB]) + W5S_1686 [afuA] group (W5S_1686 [afuA], W5S_1265 [afuA], W5S_2902 [afuA], W5S_2973 [afuA]) (relation type not given).
Molybdate is linked to the complex of W5S_3055 [modF] + W5S_3050 [modC] + W5S_3051 [modB] + W5S_3052 [modA]/W5S_1310 [modA] (relation type not given).
L-Cystine is linked to the complex of W5S_0249 [tcyB] + W5S_0250 [tcyA] (relation type not given).
L-Amino acid is linked to the complex of W5S_0245 [aapP]/W5S_4340 [aapP] + W5S_0246 [aapM]/W5S_4339 [aapM] + W5S_0247 [aapQ]/W5S_4338 [aapQ] + W5S_0248 [aapJ]/W5S_4337 [aapJ] (relation type not given).
Lipoprotein is linked to the complex of W5S_2764 [lolD] + W5S_2763 [lolC_E_F]/W5S_2765 [lolC_E_F] (relation type not given).
Putrescine is linked to the complex of W5S_1906 [potI] + W5S_1904 [potG] + W5S_1903 [potF] + W5S_1905 [potH] (relation type not given).
S-Methyl-L-cysteine is linked to the complex of W5S_4342 [yxeO] + W5S_4343 [yxeN] + W5S_4344 [yxeM]/W5S_4349 [yxeM] (relation type not given).
Lipopolysaccharide is linked to the complex of W5S_0296 [lptB] + W5S_0457 [lptG] + W5S_0456 [lptF] (relation type not given).
Heme is linked to the complex of W5S_2708 [ccmA] + W5S_2707 [ccmB] + W5S_2706 [ccmC] (relation type not given).
Maltose/Maltodextrin is linked to W5S_3812 [malK]/W5S_1228 [malK] (relation type not given).
Betaine/Choline/L-Proline is linked to the complex of W5S_3612 [proV] + W5S_3613 [proW] + W5S_3614 [proX] (relation type not given).
Betaine/Choline/L-Proline is linked to the complex of W5S_4739 [opuA] + W5S_4740 [opuBD]/W5S_4741 [opuBD] + W5S_4742 [opuC] (relation type not given).
Galactose oligosaccharide/Cyclomaltodextrin/Maltodextrin is linked to the complex of W5S_3812 [malK]/W5S_1228 [malK] + W5S_1225 [ganQ] + W5S_1226 [ganP] + W5S_1227 [cycB] (relation type not given).
L-Valine/L-Leucine/L-Isoleucine is linked to the complex of W5S_0103 [livF] + W5S_0102 [livG] + W5S_0101 [livM] + W5S_0100 [livH] + W5S_0099 [livK] (relation type not given).
Lactose/L-Arabinose is linked to the complex of W5S_0867 [lacK] + W5S_0866 [lacG] + W5S_0865 [lacF] + W5S_0864 [lacE] (relation type not given).
Mannitol/D-Sorbitol is linked to W5S_3812 [malK]/W5S_1228 [malK] (relation type not given).
D-Methionine is linked to the complex of W5S_2508 [metN]/W5S_0764 [metN]/W5S_3640 [metN] + W5S_2507 [metI]/W5S_0765 [metI]/W5S_3641 [metI] + W5S_2505 [metQ] group (W5S_2505 [metQ], W5S_1690 [metQ], W5S_0766 [metQ], W5S_1893 [metQ], W5S_3642 [metQ]) (relation type not given).
Urea is linked to the complex of W5S_2470 [urtE] + W5S_2471 [urtD] + W5S_2472 [urtC] + W5S_2473 [urtB] + W5S_2474 [urtA] (relation type not given).
Pectate/D-Galacturonate is linked to the complex of W5S_2140 [togA] + W5S_2141 [togN] + W5S_2142 [togM] + W5S_2375 [togB]/W5S_2139 [togB] (relation type not given).
Digalacturonate is linked to the complex of W5S_3810 [aguG] + W5S_3811 [aguF] + W5S_3815 [aguE] (relation type not given).
Oligopeptide is linked to the complex of W5S_2234 [oppF] + W5S_2233 [oppD] + W5S_2232 [oppC] + W5S_2231 [oppB] + W5S_2625 [oppA] group (W5S_2625 [oppA], W5S_2571 [oppA], W5S_2229 [oppA], W5S_2230 [oppA]) (relation type not given).
Dipeptide/Heme/5-Aminolevulinate is linked to the complex of W5S_0052 [dppF] + W5S_0051 [dppD] + W5S_0050 [dppC] + W5S_0049 [dppB] + W5S_2915 [dppA]/W5S_0048 [dppA] (relation type not given).
alpha,alpha-Trehalose/Maltose is linked to W5S_3812 [malK]/W5S_1228 [malK] (relation type not given).
Glutathione is linked to the complex of W5S_2959 [gsiA]/W5S_4549 [gsiA] + W5S_2956 [gsiD]/W5S_4552 [gsiD] + W5S_2957 [gsiC]/W5S_4551 [gsiC] + W5S_2958 [gsiB]/W5S_4550 [gsiB] (relation type not given).
Phospholipid is linked to the complex of W5S_0302 [mlaF] + W5S_0303 [mlaE] + W5S_0305 [mlaC] + W5S_0304 [mlaD] + W5S_0306 [mlaB] (relation type not given).
Vitamin B12 is linked to the complex of W5S_2754 [btuD] + W5S_2756 [btuC] + W5S_1082 [btuF] (relation type not given).
Coelichelin/Fe-enterobactin is linked to the complex of W5S_3869 [fepB] + W5S_3871 [fepD] + W5S_3873 [fepC] + W5S_3872 [fepG] (relation type not given).
Fe(III)hydroxamate is linked to the complex of W5S_1074 [fhuD] + W5S_1075 [fhuB] + W5S_1073 [fhuC] (relation type not given).
Zinc cation is linked to the complex of W5S_2055 [znuC] + W5S_2054 [znuB] + W5S_2056 [znuA] (relation type not given).
Fe2+/Manganese is linked to the complex of W5S_2152 [sitB] + W5S_2150 [sitD] + W5S_2151 [sitC] + W5S_2153 [sitA] (relation type not given).
L-Arabinose is linked to the complex of W5S_2274 [araG] + W5S_2275 [araH] + W5S_2273 [araF] (relation type not given).
D-Xylose is linked to the complex of W5S_4613 [xylG] + W5S_4612 [xylH] + W5S_4614 [xylF] (relation type not given).
AI-2/D-Ribose/D-Xylose is linked to the complex of W5S_4714 [rbsA]/W5S_4030 [rbsA] + W5S_4032 [rbsC]/W5S_4713 [rbsC] + W5S_4712 [rbsB]/W5S_4033 [rbsB] (relation type not given).
D-Galactofuranose is linked to the complex of W5S_4392 [ytfQ] + W5S_4391 [ytfR] + W5S_4389 [ytfT]/W5S_4390 [ytfT] (relation type not given).
Erythritol is linked to the complex of W5S_2620 [eryE] + W5S_2619 [eryF] + W5S_2622 [eryG] (relation type not given).
sn-Glycerol 3-phosphate is linked to the complex of W5S_0122 [ugpC]/W5S_0751 [ugpC] + W5S_0121 [ugpE]/W5S_0749 [ugpE] + W5S_0120 [ugpA]/W5S_0748 [ugpA] + W5S_0119 [ugpB]/W5S_0752 [ugpB]/W5S_2114 [ugpB] (relation type not given).
myo-Inositol is linked to the complex of W5S_2983 [iatA] + W5S_2982 [iatP] + W5S_2984 [ibpA] (relation type not given).

[Genes]
W5S_0895: Sulfate ABC transporter, periplasmic sulfate-binding protein [K02048]
W5S_1087: Sulfate ABC transporter, periplasmic sulfate-binding protein [K23163]
W5S_0896: Sulfate ABC transporter, permease protein CysT [K02046]
W5S_1088: Sulfate ABC transporter, inner membrane subunit CysT [K02046]
W5S_0897: Sulfate ABC transporter, inner membrane subunit CysW [K02047]
W5S_1089: Sulfate ABC transporter, inner membrane subunit CysW [K02047]
W5S_1090: Sulfate/thiosulfate import ATP-binding protein cysA [K02045; EC 7.3.2.3]
W5S_1424: Nitrate transporter component, nrtA [K15576]
W5S_1425: Nitrate ABC transporter, inner membrane subunit [K15577]
W5S_1426: Nitrate ABC transporter, ATPase subunits C and D [K15578; EC 7.3.2.4]
W5S_1713: Taurine ABC transporter, periplasmic binding protein [K15551]
W5S_1714: Taurine ABC transporter, permease protein [K15552]
W5S_3598: Aliphatic sulfonates family ABC transporter, periplasmic ligand-binding protein [K15553]
W5S_0032: Aliphatic sulfonates family ABC transporter, periplasmic ligand-binding protein [K15553]
W5S_1746: Aliphatic sulfonates-binding protein [K15553]
W5S_4480: Aliphatic sulfonates-binding protein [K15553]
W5S_1711: Aliphatic sulfonates-binding protein [K15553]
W5S_0030: Aliphatic sulfonates ABC transporter, permease protein [K15554]
W5S_1745: Putative sulfate ester transporter, permease component [K15554]
W5S_4484: Sulfate ester ABC transporter permease protein [K15554]
W5S_1709: Putative aliphatic sulfonates transport permease protein [K15554]
W5S_1715: Taurine import ATP-binding protein TauB [K15555; EC 7.6.2.14]
W5S_4485: Aliphatic sulfonates import ATP-binding protein ssuB [K15555; EC 7.6.2.14]
W5S_0029: Aliphatic sulfonates import ATP-binding protein SsuB [K15555; EC 7.6.2.14]
W5S_1744: Aliphatic sulfonates import ATP-binding protein ssuB [K15555; EC 7.6.2.14]
W5S_1710: ABC nitrate/sulfonate/bicarbonate transporter family, ATPase subunit [K15555; EC 7.6.2.14]
W5S_3052: Molybdate ABC transporter, periplasmic molybdate-binding protein [K02020]
W5S_1310: Molybdenum ABC transporter, periplasmic molybdate-binding protein [K02020]
W5S_3051: Molybdate ABC transporter, permease protein [K02018]
W5S_3050: Molybdenum import ATP-binding protein ModC [K02017; EC 7.3.2.5]
W5S_3055: Putative molybdenum transport ATP-binding protein ModF [K05776]
W5S_1686: 2-aminoethylphosphonate ABC transport system, 1-aminoethylphosphonate-binding protein component [K02012]
W5S_1265: Ferric iron uptake ABC transporter (FeT) family, periplasmic iron-binding protein [K02012]
W5S_2902: 2-aminoethylphosphonate ABC transport system, 1-aminoethylphosphonate-binding protein component [K02012]
W5S_2973: Ferric iron uptake ABC transporter (FeT) family, periplasmic iron-binding protein [K02012]
W5S_1685: Ferric transport system permease protein fbpB [K02011]
W5S_1055: Ferric iron ABC transporter, permease protein [K02011]
W5S_1264: Iron(III)-transport system permease [K02011]
W5S_2904: 2-aminoethylphosphonate ABC transport system, permease protein [K02011]
W5S_2974: Ferric iron uptake ABC transporter (FeT) family, permease protein [K02011]
W5S_1684: Fe(3+) ions import ATP-binding protein FbpC [K02010; EC 7.2.2.7]
W5S_1056: Putrescine ABC transporter, ATP-binding protein [K02010; EC 7.2.2.7]
W5S_1263: Fe(3+) ions import ATP-binding protein fbpC [K02010; EC 7.2.2.7]
W5S_2903: Spermidine/putrescine ABC transporter, ATP-binding protein [K02010; EC 7.2.2.7]
W5S_2975: Ferric iron uptake ABC transporter (FeT) family, ATP-binding protein [K02010; EC 7.2.2.7]
W5S_3948: Thiamine-binding periplasmic protein [K02064]
W5S_3949: Thiamine/thiamine pyrophosphate ABC transporter, permease protein [K02063]
W5S_3950: Thiamine import ATP-binding protein ThiQ [K02062; EC 7.6.2.15]
W5S_2089: ABC transporter periplasmic spermidine putrescine-binding protein PotD [K11069]
W5S_2090: Spermidine/putrescine transport system permease protein PotC [K11070]
W5S_2091: Spermidine/putrescine transport system permease protein PotB [K11071]
W5S_2092: Spermidine/putrescine import ATP-binding protein PotA [K11072; EC 7.6.2.11]
W5S_1903: Putrescine ABC transporter, periplasmic putrescine-binding protein [K11073]
W5S_1906: Putrescine ABC transporter, permease protein PotI [K11074]
W5S_1905: Putrescine ABC transporter, permease protein PotH [K11075]
W5S_1904: Putrescine ABC transporter, ATP-binding protein [K11076; EC 7.6.2.16]
W5S_3614: Glycine betaine transporter subunit, periplasmic-binding component of ABC superfamily [K02002]
W5S_3613: Glycine betaine/L-proline transport system permease protein ProW [K02001]
W5S_3612: Glycine betaine/L-proline ABC transporter, ATP-binding protein [K02000; EC 7.6.2.9]
W5S_4742: Osmoprotectant (Glycine betaine/carnitine/choline/L-proline) binding lipoprotein proX [K05845]
W5S_4740: putative glycine betaine/carnitine/choline ABC transporter opuCB [K05846]
W5S_4741: Osmoprotectant (Glycine betaine/carnitine/choline/L-proline) transport integral membrane protein ABC transporter proZ [K05846]
W5S_4739: Glycine betaine/L-proline ABC transporter, ATPase subunit [K05847; EC 7.6.2.9]
W5S_3812: Maltose/maltodextrin ABC transporter, ATP-binding protein MalK [K10111; EC 7.5.2.-]
W5S_1228: Maltose/maltodextrin ABC transporter, ATP-binding protein MalK [K10111; EC 7.5.2.-]
W5S_1227: Maltosaccharide ABC transporter, maltosaccharide-binding protein [K15770]
W5S_1226: ABC maltose/maltodextrin transporter, permease subunit [K15771]
W5S_1225: Maltose/maltodextrin transport system [K15772]
W5S_0864: Lactose-binding protein [K10188]
W5S_0865: Lactose transport system [K10189]
W5S_0866: L-arabinose transport system permease protein AraQ [K10190]
W5S_0867: ATP-binding component of ABC mannitol transporter [K10191]
W5S_2375: Oligogalacturonide ABC transporter, periplasmic oligogalacturonide-binding protein [K10192]
W5S_2139: Oligogalacturonide ABC transporter, periplasmic oligogalacturonide-binding protein [K10192]
W5S_2142: Oligogalacturonide ABC tansporter, permease protein [K10193]
W5S_2141: Oligogalacturonide ABC tansporter, permease protein [K10194]
W5S_2140: Carbohydrate ABC transporter ATP-binding protein, CUT1 family (TC 3.A.1.1.-) [K10195]
W5S_3815: N-Acetyl-D-glucosamine ABC transport system sugar-binding protein [K17241]
W5S_3811: Sugar-transport integral membrane protein ABC transporter UspA [K17242]
W5S_3810: sn-glycerol-3-phosphate-binding protein [K17243]
W5S_0305: Toluene tolerance protein Ttg2D [K07323]
W5S_0304: putative ABC transporter, periplasmic component YrbD [K02067]
W5S_0303: Toluene ABC transporter, permease protein [K02066]
W5S_0306: YrbB [K07122]
W5S_0302: Toluene ABC transporter, ATP-binding protein [K02065]
W5S_4712: RbsB (Ribose ABC transporter) [K10439]
W5S_4033: ABC-type sugar-binding periplasmic protein [K10439]
W5S_4032: Ribose ABC transport system permease protein RbsC [K10440]
W5S_4713: Ribose ABC transporter, permease protein [K10440]
W5S_4714: Ribose import ATP-binding protein rbsA [K10441; EC 7.5.2.7]
W5S_4030: Putative ribose/galactose/methyl galactoside import ATP-binding protein 2 [K10441; EC 7.5.2.7]
W5S_4715: D-ribose pyranase [K06726; EC 5.4.99.62]
W5S_2273: L-arabinose ABC transporter, periplasmic L-arabinose-binding protein [K10537]
W5S_2275: L-arabinose ABC transporter, permease protein [K10538]
W5S_2274: Arabinose import ATP-binding protein AraG [K10539; EC 7.5.2.12]
W5S_4392: ABC transporter periplasmic-binding protein YtfQ [K23508]
W5S_4389: Inner membrane ABC transporter permease protein YjfF [K23509]
W5S_4390: Inner membrane ABC transporter permease protein ytfT [K23509]
W5S_4391: Putative sugar transport system ATP-binding protein [K10820; EC 7.5.2.9]
W5S_4614: D-xylose-binding periplasmic protein [K10543]
W5S_4612: Xylose transport system permease protein xylH [K10544]
W5S_4613: Xylose import ATP-binding protein XylG [K10545; EC 7.5.2.10]
W5S_2622: Ribose ABC transporter, periplasmic ribose-binding protein [K17202]
W5S_2619: Ribose ABC transporter, permease protein [K17203]
W5S_2620: L-arabinose ABC transporter, ATP-binding protein [K17204]
W5S_2984: RbsB (Ribose ABC transporter) [K17208]
W5S_2982: Ribose ABC transporter, permease protein [K17209]
W5S_2983: Ribose import ATP-binding protein rbsA [K17210]
W5S_0119: sn-glycerol-3-phosphate-binding periplasmic protein ugpB [K05813]
W5S_0752: Glycerol-3-phosphate-binding periplasmic protein [K05813]
W5S_2114: sn-glycerol-3-phosphate-binding periplasmic protein ugpB [K05813]
W5S_0120: sn-glycerol-3-phosphate transport system permease protein UgpA [K05814]
W5S_0748: Transmembrane permease MsmF [K05814]
W5S_0121: sn-glycerol-3-phosphate transport system permease protein ugpE [K05815]
W5S_0749: Glycerol-3-phosphate ABC transporter, permease protein [K05815]
W5S_0122: sn-glycerol-3-phosphate import ATP-binding protein UgpC [K05816; EC 7.6.2.10]
W5S_0751: sn-glycerol-3-phosphate transport ATP-binding protein [K05816; EC 7.6.2.10]
W5S_3296: Phosphate binding protein [K02040]
W5S_4770: Phosphate ABC transporter, periplasmic phosphate-binding protein PstS [K02040]
W5S_4771: Phosphate ABC transporter, inner membrane subunit PstC [K02037]
W5S_1240: Phosphate transport system permease protein PstC [K02037]
W5S_4772: Phosphate ABC transporter, inner membrane subunit PstA [K02038]
W5S_1241: A transmembrane component of the phosphate specific transport complex [K02038]
W5S_1242: Phosphate import ATP-binding protein pstB [K02036; EC 7.3.2.1]
W5S_4773: Phosphate import ATP-binding protein pstB [K02036; EC 7.3.2.1]
W5S_1359: Histidine ABC transporter, permease protein HisM [K10015]
W5S_1358: Histidine ABC transporter, permease protein HisQ [K10016]
W5S_1360: Histidine ABC transporter, ATP-binding protein [K10017; EC 7.4.2.1]
W5S_1357: Lysine-arginine-ornithine-binding periplasmic protein [K10014]
W5S_2861: Glutamine ABC transporter, glutamine-binding periplasmic protein [K10036]
W5S_2862: Glutamine ABC transporter, permease protein [K10037]
W5S_2863: Glutamine ABC transporter, ATP-binding protein [K10038; EC 7.4.2.1]
W5S_1909: Arginine-binding periplasmic protein 2 [K09996]
W5S_1912: Arginine-binding periplasmic protein 1 [K09997]
W5S_1910: Arginine ABC transporter, permease protein ArtM [K09998]
W5S_1911: Arginine ABC transporter, permease protein ArtQ [K09999]
W5S_1913: Arginine ABC transporter, ATP-binding protein [K10000; EC 7.4.2.1]
W5S_3137: Glutamate/aspartate ABC transporter, periplasmic glutamate/aspartate-binding protein [K10001]
W5S_3139: Glutamate/aspartate ABC transporter, permease protein GltK [K10002]
W5S_3138: Glutamate/aspartate ABC transporter, permease protein GltJ [K10003]
W5S_3140: Glutamate/aspartate ABC transporter, ATP-binding protein [K10004; EC 7.4.2.1]
W5S_4210: Amino acid ABC transporter, solute binding protein [K10018]
W5S_4208: Arginine ABC transporter, permease protein ArtM [K10019]
W5S_4207: Histidine ABC transporter, permease protein HisQ [K10020]
W5S_4209: Arginine/ornithine ABC transporter ATP-binding protein AotP [K10021; EC 7.4.2.1]
W5S_0248: Glutamate/glutamine/aspartate/asparagine ABC transporter, periplasmic substrate-binding protein [K09969]
W5S_4337: Glutamate/glutamine/aspartate/asparagine ABC transporter, periplasmic substrate-binding protein [K09969]
W5S_0247: Glutamate/glutamine/aspartate/asparagine transport system permease protein [K09970]
W5S_4338: Glutamate/glutamine/aspartate/asparagine transport system permease protein [K09970]
W5S_0246: Inner membrane amino-acid ABC transporter permease protein yhdY [K09971]
W5S_4339: Inner membrane amino-acid ABC transporter permease protein yhdY [K09971]
W5S_0245: General L-amino acid transport ATP-binding subunit [K09972; EC 7.4.2.1]
W5S_4340: General L-amino acid ABC transporter ATP-binding protein [K09972; EC 7.4.2.1]
W5S_0250: L-cystine-binding protein TcyA [K02424]
W5S_0249: L-cystine ABC transporter, permease protein [K10009]
W5S_4344: Amino acid ABC transporter amino acid-binding portion [K16961]
W5S_4349: Amino acid ABC transporter, solute binding protein [K16961]
W5S_4343: Arginine transport system permease protein artQ [K16962]
W5S_4342: YckI (ABC transporter YckI) [K16963]
W5S_0099: High-affinity branched-chain amino acid ABC transporter, periplasmic leucine-specific-binding protein LivK [K01999]
W5S_0100: High-affinity branched-chain amino acid transport system permease protein livH [K01997]
W5S_0101: High-affinity branched-chain amino acid ABC transporter, permease protein LivM [K01998]
W5S_0102: High-affinity branched-chain amino acid ABC transporter, ATP-binding protein LivG [K01995]
W5S_0103: High-affinity branched-chain amino acid ABC transporter, ATP-binding protein LivF [K01996]
W5S_2505: Lipoprotein, YaeC family [K02073]
W5S_1690: Lipoprotein, YaeC family [K02073]
W5S_0766: Amino acid ABC transporter (Substrate binding protein) [K02073]
W5S_1893: Lipoprotein, YaeC family [K02073]
W5S_3642: Lipoprotein, YaeC family [K02073]
W5S_2507: Methionine ABC transporter permease protein [K02072]
W5S_0765: Methionine ABC transporter permease protein [K02072]
W5S_3641: D-methionine ABC transporter, permease protein [K02072]
W5S_2508: Methionine import ATP-binding protein metN 2 [K02071]
W5S_0764: Methionine import ATP-binding protein metN 2 [K02071]
W5S_3640: Methionine import ATP-binding protein MetN [K02071]
W5S_2474: Urea ABC transporter, urea binding protein [K11959]
W5S_2473: Urea ABC transporter, permease protein UrtB [K11960]
W5S_2472: Urea ABC transporter, permease protein UrtC [K11961]
W5S_2471: Urea ABC transporter, ATP-binding protein UrtD [K11962]
W5S_2470: Urea ABC transporter, ATP-binding protein UrtE [K11963]
W5S_2625: Periplasmic murein peptide-binding protein [K15580]
W5S_2571: Periplasmic murein peptide-binding protein [K15580]
W5S_2229: Periplasmic oligopeptide-binding protein [K15580]
W5S_2230: Periplasmic oligopeptide-binding protein [K15580]
W5S_2231: Oligopeptide ABC transporter, permease protein OppB [K15581]
W5S_2232: Oligopeptide ABC transporter, permease protein OppC [K15582]
W5S_2233: Oligopeptide ABC transporter, ATP-binding protein OppD [K15583]
W5S_2234: Oligopeptide ABC transporter, ATP-binding protein OppF [K10823]
W5S_2915: Dipeptide ABC transporter, periplasmic dipeptide-binding protein [K12368]
W5S_0048: Dipeptide ABC transporter, periplasmic dipeptide-binding protein [K12368]
W5S_0049: Dipeptide ABC transporter, permease protein DppB [K12369]
W5S_0050: Dipeptide ABC transporter, permease protein DppC [K12370]
W5S_0051: Dipeptide ABC transporter, ATP-binding protein DppD [K12371]
W5S_0052: Dipeptide ABC transporter, ATP-binding protein DppF [K12372]
W5S_2583: Peptide transport periplasmic protein SapA [K19226]
W5S_2584: Peptide transport system permease protein SapB [K19227]
W5S_2585: Peptide transport system permease protein SapC [K19228]
W5S_2586: Peptide transport system ATP-binding protein SapD [K19229]
W5S_2587: Peptide transport system ATP-binding protein SapF [K19230]
W5S_2958: Glutathione-binding protein GsiB [K13889]
W5S_4550: Glutathione-binding protein GsiB [K13889]
W5S_2957: Glutathione transport system permease protein gsiC [K13890]
W5S_4551: Glutathione transport system permease protein gsiC [K13890]
W5S_2956: Glutathione transport system permease protein GsiD [K13891]
W5S_4552: Glutathione transport system permease protein GsiD [K13891]
W5S_2959: Glutathione ABC transporter, ATP-binding protein GsiA [K13892]
W5S_4549: Glutathione ABC transporter, ATP-binding protein GsiA [K13892]
W5S_1863: Putative oligopeptide transporter subunit, periplasmic-binding component of ABC superfamily transporter [K13893]
W5S_1862: Inner membrane ABC transporter permease protein YejB [K13894]
W5S_1861: Inner membrane ABC transporter permease protein YejE [K13895]
W5S_1860: Oligopeptide/dipeptide uptake family ABC transporter, ATP-binding protein [K13896]
W5S_3869: Ferrienterobactin-binding periplasmic protein [K23185]
W5S_3871: Ferric enterobactin transport system permease protein fepD [K23186]
W5S_3872: Ferric enterobactin transport system permease protein FepG [K23187]
W5S_3873: Ferric enterobactin ABC transporter, ATP-binding protein FepC [K23188; EC 7.2.2.17, 7.2.2.-]
W5S_1074: Ferrichrome-binding periplasmic protein [K23227]
W5S_1075: Ferrichrome ABC transporter, permease protein FhuB [K23228]
W5S_1073: Ferrichrome transport ATP-binding protein FhuC [K10829; EC 7.2.2.16]
W5S_1082: Vitamin B12-binding protein [K06858]
W5S_2756: Vitamin B12 import system permease protein BtuC [K06073]
W5S_2754: Vitamin B12 import ATP-binding protein BtuD [K06074; EC 7.6.2.8]
W5S_2056: High-affinity zinc uptake system protein znuA [K09815]
W5S_2054: Zinc uptake ABC transporter, permease protein ZnuB [K09816]
W5S_2055: Zinc import ATP-binding protein ZnuC [K09817; EC 7.2.2.20]
W5S_2153: Periplasmic chelated iron-binding protein YfeA [K11604]
W5S_2151: Chelated iron transport system membrane protein YfeC [K11605]
W5S_2150: Chelated iron transport system membrane protein YfeD [K11606]
W5S_2152: Chelated iron transport system membrane protein YfeB [K11607]
W5S_2763: Lipoprotein releasing system, transmembrane protein LolE [K09808]
W5S_2765: Lipoprotein-releasing system transmembrane protein LolC [K09808]
W5S_2764: Lipoprotein releasing system, ATP-binding protein [K09810; EC 7.6.2.-]
W5S_2705: Heme exporter protein D [K02196]
W5S_2706: Heme exporter protein CcmC [K02195]
W5S_2707: Heme exporter protein CcmB [K02194]
W5S_2708: Cytochrome c biogenesis ATP-binding export protein CcmA [K02193; EC 7.6.2.5]
W5S_0456: Lipopolysaccharide export system permease protein lptF [K07091]
W5S_0457: Inner membrane protein YjgQ [K11720]
W5S_0296: Lipopolysaccharide ABC transporter ATP-binding protein LptB [K06861; EC 7.5.2.5]
W5S_0096: Cell division protein FtsX [K09811]
W5S_0095: Cell division ATP-binding protein FtsE [K09812]
W5S_1987: Lipid A export ATP-binding/permease protein msbA [K11085; EC 7.5.2.6]
W5S_3250: Multidrug resistance, ATP-binding protein mdlA [K18889]
W5S_3249: Multidrug resistance-like ATP-binding protein mdlB [K18890]
W5S_1123: Toxin secretion ATP-binding protein [K12541]
W5S_3316: Toxin secretion ATP-binding protein [K12541]
W5S_2892: Type I secretion system ATPase [K12536]
W5S_1928: Transport ATP-binding protein CydC [K16012]
W5S_1929: ABC transporter, CydDC cysteine exporter (CydDC-E) family, permease/ATP-binding protein CydD [K16013]
W5S_0899: Macrolide export ATP-binding/permease protein macB [K05685; EC 7.6.2.-]
W5S_3311: Cyclic peptide transporter [K06159]
W5S_0892: ABC transporter domain protein [K02471]
